Pentose and glucuronate interconversions in Yarrowia lipolytica CLIB122
Subsystem of blankName (SysBioChalmers/Yarrowia_Multifactor), a genome-scale metabolic model of Yarrowia lipolytica CLIB122. It holds 23 reactions and 14 genes.

1. D-arabinose 1-dehydrogenase (NAD)
   NAD + D-arabinose + 0.0813353 prot_Q6BZU5 => H+_p+1 + NADH + D-arabinono-1,4-lactone  (cytoplasm)
   Genes: YALI0F30811g Closed in the default model.

2. xylose reductase
   H+_p+1 + D-xylose + NADPH + 0.0415139 prot_Q6C9X2 => xylitol + NADP(+)  (cytoplasm)
   Genes: YALI0D07634g

3. xylitol dehydrogenase (D-xyulose-forming)
   xylitol + NAD + 0.0622974 prot_Q6C648 => H+_p+1 + D-xylulose + NADH  (cytoplasm)
   Genes: YALI0E12463g

4. arabinose reductase
   H+_p+1 + L-arabinose + NADPH + 0.247413 prot_Q6C9X2 => L-arabinitol + NADP(+)  (cytoplasm)
   Genes: YALI0D07634g

5. D-arabinose 1-dehydrogenase (NADP)
   NADP(+) + D-arabinose + 0.637781 prot_Q6CGV3 => H+_p+1 + NADPH + D-arabinono-1,4-lactone  (cytoplasm)
   Genes: YALI0A15906g Closed in the default model.

6. UDP-glucose:NAD+ 6-oxidoreductase (reversible)
   3 H+_p+1 + 2 NADH + UDP-D-glucuronate + 6.87579 prot_Q6C7T7 => 2 NAD + H2O + UDP-D-glucose  (cytoplasm)
   Genes: YALI0D25476g

7. UDP-glucose:NAD+ 6-oxidoreductase
   2 NAD + H2O + UDP-D-glucose + 2.05743 prot_Q6C7T7 => 3 H+_p+1 + 2 NADH + UDP-D-glucuronate  (cytoplasm)
   Genes: YALI0D25476g

8. erythrose reductase
   H+_p+1 + NADH + erythrose + 0.826397 prot_standard => NAD + erythritol  (cytoplasm)

9. erythrose reductase (reversible)
   NAD + erythritol + 0.826397 prot_standard => H+_p+1 + NADH + erythrose  (cytoplasm)

10. arabinitol dehydrogenase
   H+_p+1 + D-xylulose + NADH + 0.826397 prot_standard => NAD + D-arabinitol  (cytoplasm)

11. arabinitol dehydrogenase (reversible)
   NAD + D-arabinitol + 0.826397 prot_standard => H+_p+1 + D-xylulose + NADH  (cytoplasm)

12. xylulokinase
   D-xylulose + ATP + 14.2129 prot_Q6C246 => H+_p+1 + ADP + D-xylulose 5-phosphate  (cytoplasm)
   Genes: YALI0F10923g

13. erythrose kinase (reversible)
   ATP + erythrose + 0.826397 prot_standard => D-erythrose 4-phosphate + ADP  (cytoplasm)

14. erythrose kinase
   D-erythrose 4-phosphate + ADP + 0.826397 prot_standard => ATP + erythrose  (cytoplasm)

15. D-arabinono-1,4-lactone oxidase
   oxygen + D-arabinono-1,4-lactone + 0.782828 prot_Q6CG88 => hydrogen peroxide + dehydro-D-arabinono-1,4-lactone  (cytoplasm)
   Genes: YALI0A21263g

16. D-arabinono-1,4-lactone oxidase (reversible)
   hydrogen peroxide + dehydro-D-arabinono-1,4-lactone + 3.23234 prot_Q6CG88 => oxygen + D-arabinono-1,4-lactone  (cytoplasm)
   Genes: YALI0A21263g

17. D-arabinose 1-dehydrogenase (NADP)
   NADP(+) + D-arabinose + 0.69924 prot_Q6CFG7 => H+_p+1 + NADPH + D-arabinono-1,4-lactone  (cytoplasm)
   Genes: YALI0B07117g Closed in the default model.

18. D-arabinose 1-dehydrogenase (NADP)
   NADP(+) + D-arabinose + 0.638656 prot_Q6CDR7 => H+_p+1 + NADPH + D-arabinono-1,4-lactone  (cytoplasm)
   Genes: YALI0B21780g Closed in the default model.

19. D-arabinose 1-dehydrogenase (NADP)
   NADP(+) + D-arabinose + 0.640072 prot_Q6CCI5 => H+_p+1 + NADPH + D-arabinono-1,4-lactone  (cytoplasm)
   Genes: YALI0C09119g Closed in the default model.

20. D-arabinose 1-dehydrogenase (NADP)
   NADP(+) + D-arabinose + 0.651488 prot_Q6CC16 => H+_p+1 + NADPH + D-arabinono-1,4-lactone  (cytoplasm)
   Genes: YALI0C13508g Closed in the default model.

21. D-arabinose 1-dehydrogenase (NADP)
   NADP(+) + D-arabinose + 0.639569 prot_Q6CAC3 => H+_p+1 + NADPH + D-arabinono-1,4-lactone  (cytoplasm)
   Genes: YALI0D04092g Closed in the default model.

22. D-arabinose 1-dehydrogenase (NADP)
   NADP(+) + D-arabinose + 0.638004 prot_Q6C5G1 => H+_p+1 + NADPH + D-arabinono-1,4-lactone  (cytoplasm)
   Genes: YALI0E18348g Closed in the default model.

23. D-arabinose 1-dehydrogenase (NADP)
   NADP(+) + D-arabinose + 0.677673 prot_Q6C2L0 => H+_p+1 + NADPH + D-arabinono-1,4-lactone  (cytoplasm)
   Genes: YALI0F06974g Closed in the default model.